# Metabolic pathways - Gardnerella swidsinskii (part 1 of 3)
KEGG pathway gsw01100
Organism: Gardnerella swidsinskii (Prokaryotes > Bacteria > Actinomycetota > Gardnerella)
Derived from the reference map by orthology, which does not show that the pathway is active here.
Class: Pathway map

[Fatty acid biosynthesis, elongation (module M00083, complete in this genome)]
1) Acetyl-[acyl-carrier protein] + Malonyl-[acyl-carrier protein] <=> Acetoacetyl-[acp]. Acetyl-[acyl-carrier protein] + Malonyl-[acyl-carrier protein] <=> Acetoacetyl-[acp] + CO2 + Acyl-carrier protein (R04355, EC 2.3.1.-). Catalysed by fatty acid synthase, bacteria type: K9E37_02390.
2) Acetoacetyl-[acp] <=> (3R)-3-Hydroxybutanoyl-[acyl-carrier protein]. (3R)-3-Hydroxybutanoyl-[acyl-carrier protein] + NADP+ <=> Acetoacetyl-[acp] + NADPH + H+ (R04533, EC 2.3.1.-). Catalysed by fatty acid synthase, bacteria type: K9E37_02390.
3) (3R)-3-Hydroxybutanoyl-[acyl-carrier protein] <=> But-2-enoyl-[acyl-carrier protein]. (3R)-3-Hydroxybutanoyl-[acyl-carrier protein] <=> But-2-enoyl-[acyl-carrier protein] + H2O (R04428, EC 2.3.1.-). Catalysed by fatty acid synthase, bacteria type: K9E37_02390.
4) But-2-enoyl-[acyl-carrier protein] <=> Butyryl-[acp]. Butyryl-[acp] + NAD+ <=> But-2-enoyl-[acyl-carrier protein] + NADH + H+ (R04429, EC 2.3.1.-). Catalysed by fatty acid synthase, bacteria type: K9E37_02390.
5) Butyryl-[acp] + Malonyl-[acyl-carrier protein] <=> 3-Oxohexanoyl-[acp]. Butyryl-[acp] + Malonyl-[acyl-carrier protein] <=> 3-Oxohexanoyl-[acp] + CO2 + Acyl-carrier protein (R04952, EC 2.3.1.-). Catalysed by fatty acid synthase, bacteria type: K9E37_02390.
6) 3-Oxohexanoyl-[acp] <=> (3R)-3-Hydroxyhexanoyl-[acyl-carrier protein]. (3R)-3-Hydroxyhexanoyl-[acyl-carrier protein] + NADP+ <=> 3-Oxohexanoyl-[acp] + NADPH + H+ (R04953, EC 2.3.1.-). Catalysed by fatty acid synthase, bacteria type: K9E37_02390.
7) (3R)-3-Hydroxyhexanoyl-[acyl-carrier protein] <=> trans-Hex-2-enoyl-[acp]. (3R)-3-Hydroxyhexanoyl-[acyl-carrier protein] <=> trans-Hex-2-enoyl-[acp] + H2O (R04954, EC 2.3.1.-). Catalysed by fatty acid synthase, bacteria type: K9E37_02390.
8) trans-Hex-2-enoyl-[acp] <=> Hexanoyl-[acp]. Hexanoyl-[acp] + NAD+ <=> trans-Hex-2-enoyl-[acp] + NADH + H+ (R04955, EC 2.3.1.-). Catalysed by fatty acid synthase, bacteria type: K9E37_02390.
9) Hexanoyl-[acp] + Malonyl-[acyl-carrier protein] <=> 3-Oxooctanoyl-[acp]. Hexanoyl-[acp] + Malonyl-[acyl-carrier protein] <=> 3-Oxooctanoyl-[acp] + CO2 + Acyl-carrier protein (R04957, EC 2.3.1.-). Catalysed by fatty acid synthase, bacteria type: K9E37_02390.
10) 3-Oxooctanoyl-[acp] <=> (3R)-3-Hydroxyoctanoyl-[acyl-carrier protein]. (3R)-3-Hydroxyoctanoyl-[acyl-carrier protein] + NADP+ <=> 3-Oxooctanoyl-[acp] + NADPH + H+ (R04536, EC 2.3.1.-). Catalysed by fatty acid synthase, bacteria type: K9E37_02390.
11) (3R)-3-Hydroxyoctanoyl-[acyl-carrier protein] <=> trans-Oct-2-enoyl-[acp]. (3R)-3-Hydroxyoctanoyl-[acyl-carrier protein] <=> trans-Oct-2-enoyl-[acp] + H2O (R04537, EC 2.3.1.-). Catalysed by fatty acid synthase, bacteria type: K9E37_02390.
12) trans-Oct-2-enoyl-[acp] <=> Octanoyl-[acp]. Octanoyl-[acp] + NAD+ <=> trans-Oct-2-enoyl-[acp] + NADH + H+ (R04958, EC 2.3.1.-). Catalysed by fatty acid synthase, bacteria type: K9E37_02390.
13) Octanoyl-[acp] + Malonyl-[acyl-carrier protein] <=> 3-Oxodecanoyl-[acp]. Octanoyl-[acp] + Malonyl-[acyl-carrier protein] <=> 3-Oxodecanoyl-[acp] + CO2 + Acyl-carrier protein (R04960, EC 2.3.1.-). Catalysed by fatty acid synthase, bacteria type: K9E37_02390.
14) 3-Oxodecanoyl-[acp] <=> (3R)-3-Hydroxydecanoyl-[acyl-carrier protein]. (3R)-3-Hydroxydecanoyl-[acyl-carrier protein] + NADP+ <=> 3-Oxodecanoyl-[acp] + NADPH (R04534, EC 2.3.1.-). Catalysed by fatty acid synthase, bacteria type: K9E37_02390.
15) (3R)-3-Hydroxydecanoyl-[acyl-carrier protein] <=> trans-Dec-2-enoyl-[acp]. (3R)-3-Hydroxydecanoyl-[acyl-carrier protein] <=> trans-Dec-2-enoyl-[acp] + H2O (R04535, EC 2.3.1.-). Catalysed by fatty acid synthase, bacteria type: K9E37_02390.
16) trans-Dec-2-enoyl-[acp] <=> Decanoyl-[acp]. Decanoyl-[acp] + NAD+ <=> trans-Dec-2-enoyl-[acp] + NADH + H+ (R04961, EC 2.3.1.-). Catalysed by fatty acid synthase, bacteria type: K9E37_02390.
17) Decanoyl-[acp] + Malonyl-[acyl-carrier protein] <=> 3-Oxododecanoyl-[acp]. Decanoyl-[acp] + Malonyl-[acyl-carrier protein] <=> 3-Oxododecanoyl-[acp] + CO2 + Acyl-carrier protein (R04963, EC 2.3.1.-). Catalysed by fatty acid synthase, bacteria type: K9E37_02390.
18) 3-Oxododecanoyl-[acp] <=> (3R)-3-Hydroxydodecanoyl-[acyl-carrier protein]. (3R)-3-Hydroxydodecanoyl-[acyl-carrier protein] + NADP+ <=> 3-Oxododecanoyl-[acp] + NADPH + H+ (R04964, EC 2.3.1.-). Catalysed by fatty acid synthase, bacteria type: K9E37_02390.
19) (3R)-3-Hydroxydodecanoyl-[acyl-carrier protein] <=> trans-Dodec-2-enoyl-[acp]. (3R)-3-Hydroxydodecanoyl-[acyl-carrier protein] <=> trans-Dodec-2-enoyl-[acp] + H2O (R04965, EC 2.3.1.-). Catalysed by fatty acid synthase, bacteria type: K9E37_02390.
20) trans-Dodec-2-enoyl-[acp] <=> Dodecanoyl-[acyl-carrier protein]. Dodecanoyl-[acyl-carrier protein] + NAD+ <=> trans-Dodec-2-enoyl-[acp] + NADH + H+ (R04724, EC 2.3.1.-). Catalysed by fatty acid synthase, bacteria type: K9E37_02390.
21) Dodecanoyl-[acyl-carrier protein] + Malonyl-[acyl-carrier protein] <=> 3-Oxotetradecanoyl-[acp]. Dodecanoyl-[acyl-carrier protein] + Malonyl-[acyl-carrier protein] <=> 3-Oxotetradecanoyl-[acp] + CO2 + Acyl-carrier protein (R04726, EC 2.3.1.-). Catalysed by fatty acid synthase, bacteria type: K9E37_02390.
22) 3-Oxotetradecanoyl-[acp] <=> (3R)-3-Hydroxytetradecanoyl-[acyl-carrier protein]. (3R)-3-Hydroxytetradecanoyl-[acyl-carrier protein] + NADP+ <=> 3-Oxotetradecanoyl-[acp] + NADPH + H+ (R04566, EC 2.3.1.-). Catalysed by fatty acid synthase, bacteria type: K9E37_02390.
23) (3R)-3-Hydroxytetradecanoyl-[acyl-carrier protein] <=> trans-Tetradec-2-enoyl-[acp]. (3R)-3-Hydroxytetradecanoyl-[acyl-carrier protein] <=> trans-Tetradec-2-enoyl-[acp] + H2O (R04568, EC 2.3.1.-). Catalysed by fatty acid synthase, bacteria type: K9E37_02390.
24) trans-Tetradec-2-enoyl-[acp] <=> Tetradecanoyl-[acp]. Tetradecanoyl-[acp] + NAD+ <=> trans-Tetradec-2-enoyl-[acp] + NADH + H+ (R04966, EC 2.3.1.-). Catalysed by fatty acid synthase, bacteria type: K9E37_02390.
25) Tetradecanoyl-[acp] + Malonyl-[acyl-carrier protein] <=> 3-Oxohexadecanoyl-[acp]. Tetradecanoyl-[acp] + Malonyl-[acyl-carrier protein] <=> 3-Oxohexadecanoyl-[acp] + CO2 + Acyl-carrier protein (R04968, EC 2.3.1.-). Catalysed by fatty acid synthase, bacteria type: K9E37_02390.
26) 3-Oxohexadecanoyl-[acp] <=> (3R)-3-Hydroxypalmitoyl-[acyl-carrier protein]. (3R)-3-Hydroxypalmitoyl-[acyl-carrier protein] + NADP+ <=> 3-Oxohexadecanoyl-[acp] + NADPH + H+ (R04543, EC 2.3.1.-). Catalysed by fatty acid synthase, bacteria type: K9E37_02390.
27) (3R)-3-Hydroxypalmitoyl-[acyl-carrier protein] <=> trans-Hexadec-2-enoyl-[acp]. (3R)-3-Hydroxypalmitoyl-[acyl-carrier protein] <=> trans-Hexadec-2-enoyl-[acp] + H2O (R04544, EC 2.3.1.-). Catalysed by fatty acid synthase, bacteria type: K9E37_02390.
28) trans-Hexadec-2-enoyl-[acp] <=> Hexadecanoyl-[acp]. Hexadecanoyl-[acp] + NAD+ <=> trans-Hexadec-2-enoyl-[acp] + NADH + H+ (R04969, EC 2.3.1.-). Catalysed by fatty acid synthase, bacteria type: K9E37_02390.

[Pentose phosphate pathway (Pentose phosphate cycle) (module M00004, complete in this genome)]
1) beta-D-Glucose 6-phosphate <=> D-Glucono-1,5-lactone 6-phosphate. beta-D-Glucose 6-phosphate + NADP+ <=> D-Glucono-1,5-lactone 6-phosphate + NADPH + H+ (R02736, EC 1.1.1.363, 1.1.1.49). Catalysed by glucose-6-phosphate 1-dehydrogenase: zwf (K9E37_04050). Alternatively: beta-D-Glucose 6-phosphate + NAD+ <=> D-Glucono-1,5-lactone 6-phosphate + NADH + H+ (R10907, EC 1.1.1.363). Catalysed by glucose-6-phosphate 1-dehydrogenase: zwf.
2) D-Glucono-1,5-lactone 6-phosphate <=> 6-Phospho-D-gluconate. D-Glucono-1,5-lactone 6-phosphate + H2O <=> 6-Phospho-D-gluconate (R02035, EC 3.1.1.31). Catalysed by 6-phosphogluconolactonase: pgl (K9E37_04040).
3) 6-Phospho-D-gluconate <=> D-Ribulose 5-phosphate. 6-Phospho-D-gluconate + NADP+ <=> D-Ribulose 5-phosphate + CO2 + NADPH + H+ (R01528, EC 1.1.1.44). Catalysed by 6-phosphogluconate dehydrogenase: gndA (K9E37_04030). Alternatively: 6-Phospho-D-gluconate + NAD+ <=> D-Ribulose 5-phosphate + CO2 + NADH + H+ (R10221, EC 1.1.1.343). Catalysed by 6-phosphogluconate dehydrogenase: gndA.
4) D-Ribulose 5-phosphate <=> D-Xylulose 5-phosphate (R01529, EC 5.1.3.1). Catalysed by ribulose-phosphate 3-epimerase: rpe (K9E37_00680).
5) From the product of step 3: D-Ribulose 5-phosphate <=> D-Ribose 5-phosphate. D-Ribose 5-phosphate <=> D-Ribulose 5-phosphate (R01056, EC 5.3.1.6). Catalysed by ribose 5-phosphate isomerase A: rpiA (K9E37_04620).
6) D-Ribose 5-phosphate + D-Xylulose 5-phosphate <=> Sedoheptulose 7-phosphate + D-Glyceraldehyde 3-phosphate. Sedoheptulose 7-phosphate + D-Glyceraldehyde 3-phosphate <=> D-Ribose 5-phosphate + D-Xylulose 5-phosphate (R01641, EC 2.2.1.1). Catalysed by transketolase: tkt (K9E37_01120).
7) Sedoheptulose 7-phosphate + D-Glyceraldehyde 3-phosphate <=> D-Erythrose 4-phosphate + D-Fructose 6-phosphate (R08575, EC 2.2.1.2). Catalysed by transaldolase: tal (K9E37_01125).
8) D-Erythrose 4-phosphate + D-Xylulose 5-phosphate <=> D-Fructose 6-phosphate + D-Glyceraldehyde 3-phosphate. D-Fructose 6-phosphate + D-Glyceraldehyde 3-phosphate <=> D-Erythrose 4-phosphate + D-Xylulose 5-phosphate (R01067, EC 2.2.1.1). Catalysed by transketolase: tkt.
9) D-Fructose 6-phosphate <=> alpha-D-Glucose 6-phosphate. alpha-D-Glucose 6-phosphate <=> D-Fructose 6-phosphate (R13199, EC 5.3.1.9). Catalysed by glucose-6-phosphate isomerase: pgi (K9E37_04840).
10) alpha-D-Glucose 6-phosphate <=> beta-D-Glucose 6-phosphate (R02739, EC 5.3.1.9). Catalysed by glucose-6-phosphate isomerase: pgi.

[De novo purine biosynthesis, PRPP + glutamine => IMP (module M00048, complete in this genome)]
1) 5-Phospho-alpha-D-ribose 1-diphosphate + L-Glutamine <=> 5-Phosphoribosylamine. 5-Phosphoribosylamine + Diphosphate + L-Glutamate <=> L-Glutamine + 5-Phospho-alpha-D-ribose 1-diphosphate + H2O (R01072, EC 2.4.2.14). Catalysed by amidophosphoribosyltransferase: purF (K9E37_01510).
2) 5-Phosphoribosylamine <=> 5'-Phosphoribosylglycinamide. ATP + 5-Phosphoribosylamine + Glycine <=> ADP + Orthophosphate + 5'-Phosphoribosylglycinamide (R04144, EC 6.3.4.13). Catalysed by phosphoribosylamine---glycine ligase: purD (K9E37_01520).
3) 5'-Phosphoribosylglycinamide <=> 5'-Phosphoribosyl-N-formylglycinamide. Formate + ATP + 5'-Phosphoribosylglycinamide <=> ADP + Orthophosphate + 5'-Phosphoribosyl-N-formylglycinamide (R06974, EC 6.3.1.21). Catalysed by phosphoribosylglycinamide formyltransferase 2: purT (K9E37_01495).
4) 5'-Phosphoribosyl-N-formylglycinamide <=> 2-(Formamido)-N1-(5'-phosphoribosyl)acetamidine. ATP + 5'-Phosphoribosyl-N-formylglycinamide + L-Glutamine + H2O <=> ADP + Orthophosphate + 2-(Formamido)-N1-(5'-phosphoribosyl)acetamidine + L-Glutamate (R04463, EC 6.3.5.3). Catalysed by phosphoribosylformylglycinamidine synthase: K9E37_01505.
5) 2-(Formamido)-N1-(5'-phosphoribosyl)acetamidine <=> Aminoimidazole ribotide. ATP + 2-(Formamido)-N1-(5'-phosphoribosyl)acetamidine <=> ADP + Orthophosphate + Aminoimidazole ribotide (R04208, EC 6.3.3.1). Catalysed by phosphoribosylformylglycinamidine cyclo-ligase: purM (K9E37_01515).
6) Aminoimidazole ribotide <=> 5-Carboxyamino-1-(5-phospho-D-ribosyl)imidazole. ATP + Aminoimidazole ribotide + HCO3- <=> ADP + Orthophosphate + 5-Carboxyamino-1-(5-phospho-D-ribosyl)imidazole (R07404, EC 6.3.4.18). Catalysed by 5-(carboxyamino)imidazole ribonucleotide synthase: purK (K9E37_01545).
7) 5-Carboxyamino-1-(5-phospho-D-ribosyl)imidazole <=> 1-(5-Phospho-D-ribosyl)-5-amino-4-imidazolecarboxylate (R07405, EC 5.4.99.18). Catalysed by 5-(carboxyamino)imidazole ribonucleotide mutase: purE (K9E37_01540).
8) 1-(5-Phospho-D-ribosyl)-5-amino-4-imidazolecarboxylate <=> 1-(5'-Phosphoribosyl)-5-amino-4-(N-succinocarboxamide)-imidazole. ATP + 1-(5-Phospho-D-ribosyl)-5-amino-4-imidazolecarboxylate + L-Aspartate <=> ADP + Orthophosphate + 1-(5'-Phosphoribosyl)-5-amino-4-(N-succinocarboxamide)-imidazole (R04591, EC 6.3.2.6). Catalysed by phosphoribosylaminoimidazole-succinocarboxamide synthase: K9E37_01500.
9) 1-(5'-Phosphoribosyl)-5-amino-4-(N-succinocarboxamide)-imidazole <=> 1-(5'-Phosphoribosyl)-5-amino-4-imidazolecarboxamide. 1-(5'-Phosphoribosyl)-5-amino-4-(N-succinocarboxamide)-imidazole <=> Fumarate + 1-(5'-Phosphoribosyl)-5-amino-4-imidazolecarboxamide (R04559, EC 4.3.2.2). Catalysed by adenylosuccinate lyase: purB (K9E37_00250).
10) 1-(5'-Phosphoribosyl)-5-amino-4-imidazolecarboxamide <=> 1-(5'-Phosphoribosyl)-5-formamido-4-imidazolecarboxamide. 10-Formyltetrahydrofolate + 1-(5'-Phosphoribosyl)-5-amino-4-imidazolecarboxamide <=> Tetrahydrofolate + 1-(5'-Phosphoribosyl)-5-formamido-4-imidazolecarboxamide (R04560, EC 2.1.2.3). Catalysed by phosphoribosylaminoimidazolecarboxamide formyltransferase / IMP cyclohydrolase: purH (K9E37_00815).
11) 1-(5'-Phosphoribosyl)-5-formamido-4-imidazolecarboxamide <=> IMP. IMP + H2O <=> 1-(5'-Phosphoribosyl)-5-formamido-4-imidazolecarboxamide (R01127, EC 3.5.4.10). Catalysed by phosphoribosylaminoimidazolecarboxamide formyltransferase / IMP cyclohydrolase: purH.

[UDP-MurNAc biosynthesis, Fru-6P => UDP-MurNAc (module M00995, complete in this genome)]
1) D-Fructose 6-phosphate <=> D-Glucosamine 6-phosphate. L-Glutamine + D-Fructose 6-phosphate <=> L-Glutamate + D-Glucosamine 6-phosphate (R00768, EC 2.6.1.16). Catalysed by glutamine---fructose-6-phosphate transaminase (isomerizing): glmS (K9E37_01680).
2) D-Glucosamine 6-phosphate <=> alpha-D-Glucosamine 1-phosphate. alpha-D-Glucosamine 1-phosphate <=> D-Glucosamine 6-phosphate (R02060, EC 5.4.2.10). Catalysed by phosphoglucosamine mutase: glmM (K9E37_02165).
3) alpha-D-Glucosamine 1-phosphate <=> N-Acetyl-alpha-D-glucosamine 1-phosphate. Acetyl-CoA + alpha-D-Glucosamine 1-phosphate <=> CoA + N-Acetyl-alpha-D-glucosamine 1-phosphate (R05332, EC 2.3.1.157). Catalysed by bifunctional UDP-N-acetylglucosamine pyrophosphorylase / glucosamine-1-phosphate N-acetyltransferase: glmU (K9E37_01415).
4) N-Acetyl-alpha-D-glucosamine 1-phosphate <=> UDP-N-acetyl-alpha-D-glucosamine. UTP + N-Acetyl-alpha-D-glucosamine 1-phosphate <=> Diphosphate + UDP-N-acetyl-alpha-D-glucosamine (R00416, EC 2.7.7.23). Catalysed by bifunctional UDP-N-acetylglucosamine pyrophosphorylase / glucosamine-1-phosphate N-acetyltransferase: glmU.
5) UDP-N-acetyl-alpha-D-glucosamine <=> UDP-N-acetyl-3-(1-carboxyvinyl)-D-glucosamine. Phosphoenolpyruvate + UDP-N-acetyl-alpha-D-glucosamine <=> UDP-N-acetyl-3-(1-carboxyvinyl)-D-glucosamine + Orthophosphate (R00660, EC 2.5.1.7). Catalysed by UDP-N-acetylglucosamine 1-carboxyvinyltransferase: murA (K9E37_04150).
6) UDP-N-acetyl-3-(1-carboxyvinyl)-D-glucosamine <=> UDP-N-acetylmuramate. UDP-N-acetylmuramate + NAD+ <=> UDP-N-acetyl-3-(1-carboxyvinyl)-D-glucosamine + NADH + H+ (R03191, EC 1.3.1.98). Catalysed by UDP-N-acetylmuramate dehydrogenase: K9E37_04325. Alternatively: UDP-N-acetylmuramate + NADP+ <=> UDP-N-acetyl-3-(1-carboxyvinyl)-D-glucosamine + NADPH + H+ (R03192, EC 1.3.1.98). Catalysed by UDP-N-acetylmuramate dehydrogenase: K9E37_04325.

[Glycolysis, core module involving three-carbon compounds (module M00002, complete in this genome)]
1) Glycerone phosphate <=> D-Glyceraldehyde 3-phosphate. D-Glyceraldehyde 3-phosphate <=> Glycerone phosphate (R01015, EC 5.3.1.1). Catalysed by triosephosphate isomerase (TIM): tpiA (K9E37_01145).
2) D-Glyceraldehyde 3-phosphate <=> 3-Phospho-D-glyceroyl phosphate. D-Glyceraldehyde 3-phosphate + Orthophosphate + NAD+ <=> 3-Phospho-D-glyceroyl phosphate + NADH + H+ (R01061, EC 1.2.1.12). Catalysed by glyceraldehyde 3-phosphate dehydrogenase (phosphorylating): gap (K9E37_05470).
3) 3-Phospho-D-glyceroyl phosphate <=> 3-Phospho-D-glycerate. ATP + 3-Phospho-D-glycerate <=> ADP + 3-Phospho-D-glyceroyl phosphate (R01512, EC 2.7.2.3). Catalysed by phosphoglycerate kinase: K9E37_01150.
4) 3-Phospho-D-glycerate <=> 2-Phospho-D-glycerate. 2-Phospho-D-glycerate <=> 3-Phospho-D-glycerate (R01518, EC 5.4.2.11). Catalysed by 2,3-bisphosphoglycerate-dependent phosphoglycerate mutase: K9E37_05070.
5) 2-Phospho-D-glycerate <=> Phosphoenolpyruvate. 2-Phospho-D-glycerate <=> Phosphoenolpyruvate + H2O (R00658, EC 4.2.1.11). Catalysed by enolase 1/2/3: eno (K9E37_00030).
6) Phosphoenolpyruvate <=> Pyruvate. ATP + Pyruvate <=> ADP + Phosphoenolpyruvate (R00200, EC 2.7.1.40). Catalysed by pyruvate kinase: pyk (K9E37_06155).

[Threonine biosynthesis, aspartate => homoserine => threonine (module M00018, complete in this genome)]
1) L-Aspartate <=> 4-Phospho-L-aspartate. ATP + L-Aspartate <=> ADP + 4-Phospho-L-aspartate (R00480, EC 2.7.2.4). Catalysed by aspartate kinase: K9E37_03740.
2) 4-Phospho-L-aspartate <=> L-Aspartate 4-semialdehyde. L-Aspartate 4-semialdehyde + Orthophosphate + NADP+ <=> 4-Phospho-L-aspartate + NADPH + H+ (R02291, EC 1.2.1.11). Catalysed by aspartate-semialdehyde dehydrogenase: K9E37_03750.
3) L-Aspartate 4-semialdehyde <=> L-Homoserine. L-Homoserine + NAD+ <=> L-Aspartate 4-semialdehyde + NADH + H+ (R01773, EC 1.1.1.3). Catalysed by homoserine dehydrogenase: K9E37_02565. Alternatively: L-Homoserine + NADP+ <=> L-Aspartate 4-semialdehyde + NADPH + H+ (R01775, EC 1.1.1.3). Catalysed by homoserine dehydrogenase: K9E37_02565.
4) L-Homoserine <=> O-Phospho-L-homoserine. ATP + L-Homoserine <=> ADP + O-Phospho-L-homoserine (R01771, EC 2.7.1.39). Catalysed by homoserine kinase: thrB (K9E37_02560).
5) O-Phospho-L-homoserine <=> L-Threonine. O-Phospho-L-homoserine + H2O <=> L-Threonine + Orthophosphate (R01466, EC 4.2.3.1). Catalysed by threonine synthase: thrC (K9E37_01445).

[Proline biosynthesis, glutamate => proline (module M00015, complete in this genome)]
1) L-Glutamate <=> L-Glutamyl 5-phosphate. ATP + L-Glutamate <=> ADP + L-Glutamyl 5-phosphate (R00239, EC 2.7.2.11). Catalysed by glutamate 5-kinase: proB (K9E37_02510).
2) L-Glutamyl 5-phosphate <=> L-Glutamate 5-semialdehyde. L-Glutamate 5-semialdehyde + Orthophosphate + NADP+ <=> L-Glutamyl 5-phosphate + NADPH + H+ (R03313, EC 1.2.1.41). Catalysed by glutamate-5-semialdehyde dehydrogenase: K9E37_01440.
3) L-Glutamate 5-semialdehyde <=> (S)-1-Pyrroline-5-carboxylate. L-Glutamate 5-semialdehyde <=> (S)-1-Pyrroline-5-carboxylate + H2O (R03314). Non-enzymatic.
4) (S)-1-Pyrroline-5-carboxylate <=> L-Proline. L-Proline + NADP+ <=> (S)-1-Pyrroline-5-carboxylate + NADPH + H+ (R01251, EC 1.5.1.2). Catalysed by pyrroline-5-carboxylate reductase: proC (K9E37_06365).

[UDP-Glc biosynthesis, Glc => UDP-Glc (module M00549, complete in this genome)]
1) alpha-D-Glucose <=> alpha-D-Glucose 6-phosphate. Polyphosphate + alpha-D-Glucose <=> Polyphosphate + alpha-D-Glucose 6-phosphate (R02189, EC 2.7.1.63). Catalysed by polyphosphate glucokinase: K9E37_00760.
2) alpha-D-Glucose 6-phosphate <=> D-Glucose 1-phosphate. D-Glucose 1-phosphate <=> alpha-D-Glucose 6-phosphate (R00959, EC 5.4.2.2). Catalysed by phosphoglucomutase: pgm (K9E37_04630).
3) D-Glucose 1-phosphate <=> UDP-glucose. UTP + D-Glucose 1-phosphate <=> Diphosphate + UDP-glucose (R00289, EC 2.7.7.9). Catalysed by UTP--glucose-1-phosphate uridylyltransferase: K9E37_00615.

[Phosphate acetyltransferase-acetate kinase pathway, acetyl-CoA => acetate (module M00579, complete in this genome)]
1) Acetyl-CoA <=> Acetyl phosphate. Acetyl-CoA + Orthophosphate <=> CoA + Acetyl phosphate (R00230, EC 2.3.1.8). Catalysed by phosphate acetyltransferase: pta (K9E37_06240).
2) Acetyl phosphate <=> Acetate. ATP + Acetate <=> ADP + Acetyl phosphate (R00315, EC 2.7.2.1). Catalysed by acetate kinase: K9E37_06235.

[Glycogen degradation, glycogen => glucose-6P (module M00855, complete in this genome)]
1) Starch <=> D-Glucose 1-phosphate. Starch + Orthophosphate <=> Amylose + D-Glucose 1-phosphate (R02111, EC 2.4.1.1). Catalysed by glycogen phosphorylase: K9E37_03245; 4-alpha-glucanotransferase: malQ (K9E37_02880), malQ (K9E37_04375); pullulanase: pulA (K9E37_02875), pulA (K9E37_06170).
2) D-Glucose 1-phosphate <=> D-Glucose 6-phosphate (R08639, EC 5.4.2.2). Catalysed by phosphoglucomutase: pgm.

[UDP-Galf biosynthesis, UDP-Glc => UDP-Galf (module M01004, complete in this genome)]
1) UDP-glucose <=> UDP-alpha-D-galactose (R00291, EC 5.1.3.2). Catalysed by UDP-glucose 4-epimerase: galE (K9E37_02020).
2) UDP-alpha-D-galactose <=> UDP-alpha-D-galactofuranose (R00505, EC 5.4.99.9). Catalysed by UDP-galactopyranose mutase: glf (K9E37_02310).

[Reductive pentose phosphate cycle (Calvin cycle) (module M00165, partly present)]
1) CO2 + D-Ribulose 1,5-bisphosphate <=> 3-Phospho-D-glycerate. Reaction R00024. No gene is listed for this step.
2) 3-Phospho-D-glycerate <=> 3-Phospho-D-glyceroyl phosphate. Reaction R01512 (K9E37_01150), as in step 3 of module M00002.
3) 3-Phospho-D-glyceroyl phosphate <=> D-Glyceraldehyde 3-phosphate. Reaction R01061 (gap), as in step 2 of module M00002.
4) D-Glyceraldehyde 3-phosphate <=> Glycerone phosphate. Reaction R01015 (tpiA), as in step 1 of module M00002.
5) D-Glyceraldehyde 3-phosphate + Glycerone phosphate <=> D-Fructose 1,6-bisphosphate. D-Fructose 1,6-bisphosphate <=> Glycerone phosphate + D-Glyceraldehyde 3-phosphate (R01068, EC 4.1.2.13). Catalysed by fructose-bisphosphate aldolase, class II: fbaA (K9E37_03670).
6) D-Fructose 1,6-bisphosphate <=> D-Fructose 6-phosphate. Reaction R00762. No gene is listed for this step.
7) D-Fructose 6-phosphate + D-Glyceraldehyde 3-phosphate <=> D-Erythrose 4-phosphate + D-Xylulose 5-phosphate. Reaction R01067 (tkt), as in step 8 of module M00004.
8) D-Erythrose 4-phosphate + Glycerone phosphate <=> Sedoheptulose 1,7-bisphosphate. Sedoheptulose 1,7-bisphosphate <=> Glycerone phosphate + D-Erythrose 4-phosphate (R01829, EC 4.1.2.13). Catalysed by fructose-bisphosphate aldolase, class II: fbaA.
9) From the product of step 7: D-Erythrose 4-phosphate + D-Fructose 6-phosphate <=> Sedoheptulose 7-phosphate + D-Glyceraldehyde 3-phosphate. Reaction R08575 (tal), as in step 7 of module M00004.
10) From the product of step 8: Sedoheptulose 1,7-bisphosphate <=> Sedoheptulose 7-phosphate. Reaction R01845. No gene is listed for this step.
11) Sedoheptulose 7-phosphate + D-Glyceraldehyde 3-phosphate <=> D-Ribose 5-phosphate + D-Xylulose 5-phosphate. Reaction R01641 (tkt), as in step 6 of module M00004.
12) D-Ribose 5-phosphate <=> D-Ribulose 5-phosphate. Reaction R01056 (rpiA), as in step 5 of module M00004.
13) From the product of step 11: D-Xylulose 5-phosphate <=> D-Ribulose 5-phosphate. Reaction R01529 (rpe), as in step 4 of module M00004.
14) D-Ribulose 5-phosphate <=> D-Ribulose 1,5-bisphosphate. Reaction R01523. No gene is listed for this step.

[De novo pyrimidine biosynthesis, glutamine (+ PRPP) => UMP (module M00051, partly present)]
1) L-Glutamine <=> Carbamoyl phosphate. 2 ATP + L-Glutamine + HCO3- + H2O <=> 2 ADP + Orthophosphate + L-Glutamate + Carbamoyl phosphate (R00575, EC 6.3.5.5). Catalysed by carbamoyl-phosphate synthase large subunit: carB (K9E37_01195); carbamoyl-phosphate synthase small subunit: carA (K9E37_01200).
2) Carbamoyl phosphate <=> N-Carbamoyl-L-aspartate. Carbamoyl phosphate + L-Aspartate <=> Orthophosphate + N-Carbamoyl-L-aspartate (R01397, EC 2.1.3.2). Catalysed by aspartate carbamoyltransferase catalytic subunit: pyrB (K9E37_01245).
3) N-Carbamoyl-L-aspartate <=> (S)-Dihydroorotate. (S)-Dihydroorotate + H2O <=> N-Carbamoyl-L-aspartate (R01993, EC 3.5.2.3). Catalysed by dihydroorotase: K9E37_01240.
4) (S)-Dihydroorotate <=> Orotate. (S)-Dihydroorotate + Quinone <=> Orotate + Hydroquinone (R01868, EC 1.3.5.2). Catalysed by dihydroorotate dehydrogenase: K9E37_04665. Alternatively: (S)-Dihydroorotate + NAD+ <=> Orotate + H+ + NADH (R01869, EC 1.3.1.14). Catalysed by dihydroorotate dehydrogenase electron transfer subunit: K9E37_01230; dihydroorotate dehydrogenase (NAD+) catalytic subunit: K9E37_01225.
5) Orotate + 5-Phospho-alpha-D-ribose 1-diphosphate <=> Orotidine 5'-phosphate. Orotidine 5'-phosphate + Diphosphate <=> Orotate + 5-Phospho-alpha-D-ribose 1-diphosphate (R01870, EC 2.4.2.10). Catalysed by orotate phosphoribosyltransferase: pyrE (K9E37_01220).
6) Orotidine 5'-phosphate <=> UMP. Orotidine 5'-phosphate <=> UMP + CO2 (R00965, EC 4.1.1.23). Catalysed by orotidine-5'-phosphate decarboxylase: pyrF (K9E37_01190), pyrF (K9E37_01235).

[Methionine biosynthesis, aspartate => homoserine => methionine (module M00017, partly present)]
1) L-Aspartate <=> 4-Phospho-L-aspartate. Reaction R00480 (K9E37_03740), as in step 1 of module M00018.
2) 4-Phospho-L-aspartate <=> L-Aspartate 4-semialdehyde. Reaction R02291 (K9E37_03750), as in step 2 of module M00018.
3) L-Aspartate 4-semialdehyde <=> L-Homoserine. Reaction R01773 (K9E37_02565), as in step 3 of module M00018. Alternatively: Reaction R01775 (K9E37_02565), as in step 3 of module M00018.
4) L-Homoserine <=> O-Succinyl-L-homoserine. Succinyl-CoA + L-Homoserine <=> CoA + O-Succinyl-L-homoserine (R01777, EC 2.3.1.46). Catalysed by homoserine O-succinyltransferase/O-acetyltransferase: metA (K9E37_03850).
5) O-Succinyl-L-homoserine <=> L-Cystathionine. Reaction R03260. No gene is listed for this step.
6) From the product of step 3: L-Homoserine <=> O-Phospho-L-homoserine. Reaction R01771 (thrB), as in step 4 of module M00018.
7) O-Phospho-L-homoserine <=> L-Cystathionine. Reaction R13363. No gene is listed for this step.
8) L-Cystathionine <=> L-Homocysteine. Reaction R01286. No gene is listed for this step.
9) L-Homocysteine <=> L-Methionine. 5-Methyltetrahydropteroyltri-L-glutamate + L-Homocysteine <=> Tetrahydropteroyltri-L-glutamate + L-Methionine (R04405, EC 2.1.1.14). Catalysed by 5-methyltetrahydropteroyltriglutamate--homocysteine methyltransferase: metE (K9E37_01275).

[Shikimate pathway, phosphoenolpyruvate + erythrose-4P => chorismate (module M00022, partly present)]
1) Phosphoenolpyruvate + D-Erythrose 4-phosphate <=> 2-Dehydro-3-deoxy-D-arabino-heptonate 7-phosphate. Phosphoenolpyruvate + D-Erythrose 4-phosphate + H2O <=> 2-Dehydro-3-deoxy-D-arabino-heptonate 7-phosphate + Orthophosphate (R01826, EC 2.5.1.54). Catalysed by 3-deoxy-7-phosphoheptulonate synthase: K9E37_04210.
2) 2-Dehydro-3-deoxy-D-arabino-heptonate 7-phosphate <=> 3-Dehydroquinate. 2-Dehydro-3-deoxy-D-arabino-heptonate 7-phosphate <=> 3-Dehydroquinate + Orthophosphate (R03083, EC 4.2.3.4). Catalysed by shikimate kinase / 3-dehydroquinate synthase: K9E37_05000.
3) 3-Dehydroquinate <=> 3-Dehydroshikimate. 3-Dehydroquinate <=> 3-Dehydroshikimate + H2O (R03084, EC 4.2.1.10). Catalysed by 3-dehydroquinate dehydratase II: K9E37_05005.
4) 3-Dehydroshikimate <=> Shikimate. Reaction R02413. No gene is listed for this step.
5) Shikimate <=> Shikimate 3-phosphate. ATP + Shikimate <=> ADP + Shikimate 3-phosphate (R02412, EC 2.7.1.71). Catalysed by shikimate kinase / 3-dehydroquinate synthase: K9E37_05000.
6) Shikimate 3-phosphate <=> 5-O-(1-Carboxyvinyl)-3-phosphoshikimate. Phosphoenolpyruvate + Shikimate 3-phosphate <=> Orthophosphate + 5-O-(1-Carboxyvinyl)-3-phosphoshikimate (R03460, EC 2.5.1.19). Catalysed by 3-phosphoshikimate 1-carboxyvinyltransferase: aroA (K9E37_06230).
7) 5-O-(1-Carboxyvinyl)-3-phosphoshikimate <=> Chorismate. 5-O-(1-Carboxyvinyl)-3-phosphoshikimate <=> Chorismate + Orthophosphate (R01714, EC 4.2.3.5). Catalysed by chorismate synthase: aroC (K9E37_04995).

[Thiamine biosynthesis, prokaryotes, AIR (+ DXP/glycine) => TMP/TPP (module M00895, partly present)]
1) Sulfur-carrier protein <=> Adenylyl-[sulfur-carrier protein]. Sulfur-carrier protein + ATP <=> Adenylyl-[sulfur-carrier protein] + Diphosphate (R07459, EC 2.7.7.73). Catalysed by sulfur carrier protein ThiS adenylyltransferase: thiF (K9E37_00550).
2) Adenylyl-[sulfur-carrier protein] <=> Thiocarboxy-[sulfur-carrier protein]. Reaction R07461. No gene is listed for this step.
3) New starting compound: Glycine <=> Iminoglycine. Glycine + Oxygen <=> Iminoglycine + Hydrogen peroxide (R07463, EC 1.4.3.19). Catalysed by glycine oxidase: thiO (K9E37_02840).
4) 1-Deoxy-D-xylulose 5-phosphate + Iminoglycine + Thiocarboxy-[sulfur-carrier protein] <=> 2-[(2R,5Z)-2-Carboxy-4-methylthiazol-5(2H)-ylidene]ethyl phosphate. 1-Deoxy-D-xylulose 5-phosphate + Iminoglycine + Thiocarboxy-[sulfur-carrier protein] <=> 2-[(2R,5Z)-2-Carboxy-4-methylthiazol-5(2H)-ylidene]ethyl phosphate + Sulfur-carrier protein + 2 H2O (R10247, EC 2.8.1.10). Catalysed by thiazole synthase: K9E37_00555, K9E37_02830.
